One subsystem of AGORA 1.03 Clostridium hylemonae DSM 15053, a genome-scale metabolic model of Clostridium hylemonae DSM 15053: 3 reactions and 3 genes.

reaction | equation | compartment | EC | gene rule | PMID
Dimethylallyltranstransferase | Dimethylallyl diphosphate + Isopentenyl diphosphate → Geranyl diphosphate + Diphosphate | cytosol | 2.5.1.1 | 553973.6.peg.2285 | -
Geranyltranstransferase | Geranyl diphosphate + Isopentenyl diphosphate → Farnesyl diphosphate + Diphosphate | cytosol | 2.5.1.10 | 553973.6.peg.2285 | -
Farnesyltranstransferase | Farnesyl diphosphate + Isopentenyl diphosphate → 2-trans,6-trans,10-trans-geranylgeranyl diphosphate(3-) + Diphosphate | cytosol | 2.5.1.29 | 553973.6.peg.2453 and 553973.6.peg.2454 | -

Subsystem: Cholesterol metabolism